Arginine and proline metabolism in Flexibacter litoralis (strain ATCC 23117 / DSM 6794 / NBRC 15988 / NCIMB 1366 / Sio-4)
Subsystem of Path2Models BMID000000142774, a genome-scale metabolic model of Flexibacter litoralis (strain ATCC 23117 / DSM 6794 / NBRC 15988 / NCIMB 1366 / Sio-4). It holds 35 reactions and 23 genes.
The model assigns no subsystems; reactions are grouped by the KEGG pathway of their KEGG reaction, so a group may be only a fragment of its pathway. Arrows are two-way because the pipeline did not curate directions.

reaction | equation | compartment | EC | gene rule | PMID
2-(Nomega-L-arginino)succinate arginine-lyase (fumarate-forming) | L-argininium(1+) + fumarate(2-) <-> (N(omega)-L-arginino)succinate(1-) | intracellular | 4.3.2.1 | Fleli_4067 | -
L-Citrulline:L-aspartate ligase (AMP-forming) | H(+) + diphosphate(3-) + AMP + (N(omega)-L-arginino)succinate(1-) <-> L-citrulline zwitterion + ATP + L-aspartate(1-) | intracellular | 6.3.4.5 | Fleli_4073 | -
N-acetyl-L-citrulline amidohydrolase | H2O + N-acetyl-L-citrullinate <-> L-citrulline zwitterion + acetate | intracellular | 3.5.1.16, 3.5.1.- | Fleli_4068 | -
N2-Acetyl-L-ornithine amidohydrolase | H2O + N(2)-acetyl-L-ornithine zwitterion <-> L-ornithinium(1+) + acetate | intracellular | 3.5.1.14, 3.5.1.16 | Fleli_4068 | -
L-Ornithine:2-oxo-acid aminotransferase | L-ornithinium(1+) + 2-oxoglutarate <-> L-glutamic 5-semialdehyde zwitterion + L-glutamate | intracellular | 2.6.1.13 | Fleli_2954 | -
L-Glutamate 5-semialdehyde:NAD+ oxidoreductase | H2O + L-glutamic 5-semialdehyde zwitterion + NAD(+) <-> 2 H(+) + NADH(2-) + L-glutamate | intracellular | 1.5.1.12 | Fleli_3547 | -
L-glutamate:NAD+ oxidoreductase (deaminating) | H2O + NAD(+) + L-glutamate <-> H(+) + NADH(2-) + NH4(+) + 2-oxoglutarate | intracellular | 1.4.1.2, 1.4.1.3, 1.4.1.4 | Fleli_1727 or Fleli_0832 or Fleli_1860 or Fleli_1861 | -
L-Glutamate:NADP+ oxidoreductase (deaminating) | H2O + NADP(+) + L-glutamate <-> H(+) + NH4(+) + 2-oxoglutarate + NADPH | intracellular | 1.4.1.13, 1.4.1.2, 1.4.1.3, 1.4.1.4 | Fleli_1727 or Fleli_0832 or Fleli_1860 or Fleli_1861 | -
L-erythro-4-hydroxyglutamate:2-oxoglutarate aminotransferase | 2-oxoglutarate + 4-hydroxy-L-glutamate(1-) <-> L-glutamate + D-4-hydroxy-2-oxoglutarate | intracellular | 2.6.1.1, 2.6.1.23 | Fleli_0832 | -
D-Aspartate:2-oxoglutarate aminotransferase | 4-hydroxy-L-glutamate(1-) + oxaloacetate <-> D-4-hydroxy-2-oxoglutarate + D-aspartate(1-) | intracellular | 2.6.1.21 | Fleli_0832 | -
L-Glutamate:ammonia ligase (ADP-forming) | H(+) + L-glutamine zwitterion + ADP + phosphate <-> NH4(+) + ATP + L-glutamate | intracellular | 6.3.1.2 | Fleli_3454 or Fleli_2391 | -
L-Glutamine amidohydrolase | H2O + L-glutamine zwitterion <-> NH4(+) + L-glutamate | intracellular | 1.4.1.13, 1.4.7.1, 3.5.1.2, 3.5.1.38, 4.3.3.6, 6.3.5.4, 6.3.5.5 | Fleli_2391 or Fleli_3454 | -
(S)-1-pyrroline-5-carboxylate:NAD+ oxidoreductase | 2 H2O + (S)-1-pyrroline-5-carboxylate + NAD(+) <-> H(+) + NADH(2-) + L-glutamate | intracellular | 1.5.1.-, 1.5.1.12 | Fleli_3547 | -
(S)-1-pyrroline-5-carboxylate:NADP+ oxidoreductase | 2 H2O + (S)-1-pyrroline-5-carboxylate + NADP(+) <-> H(+) + NADPH + L-glutamate | intracellular | 1.5.1.12 | Fleli_3547 | -
N-succinyl-L-glutamate amidohydrolase | succinate(2-) + L-glutamate <-> N-(3-carboxylatopropanoyl)-L-glutamate(3-) + H2O | intracellular | 3.5.1.96 | Fleli_3727 | -
N2-Acetyl-L-ornithine:L-glutamate N-acetyltransferase | L-ornithinium(1+) + N-acetyl-L-glutamate(2-) <-> N(2)-acetyl-L-ornithine zwitterion + L-glutamate | intracellular | 2.3.1.35 | Fleli_4068 | -
L-Proline:NAD+ 5-oxidoreductase | H(+) + H(+) + NADH(2-) + (S)-1-pyrroline-5-carboxylate <-> L-proline + NAD(+) | intracellular | 1.5.1.2, 1.5.99.8 | Fleli_0503 or Fleli_0710 | -
trans-4-Hydroxy-L-proline:NAD+ 5-oxidoreductase | H(+) + H(+) + NADH(2-) + 1-pyrroline-3-hydroxy-5-carboxylate <-> NAD(+) + trans-4-hydroxy-L-proline zwitterion | intracellular | 1.5.1.12, 1.5.1.2 | Fleli_0503 | -
trans-4-Hydroxy-L-proline:NADP+ 5-oxidoreductase | H(+) + H(+) + NADPH + 1-pyrroline-3-hydroxy-5-carboxylate <-> NADP(+) + trans-4-hydroxy-L-proline zwitterion | intracellular | 1.5.1.12, 1.5.1.2 | Fleli_0503 | -
trans-4-Hydroxy-L-proline:(acceptor) oxidoreductase | H(+) + FADH2 + 1-pyrroline-3-hydroxy-5-carboxylate <-> trans-4-hydroxy-L-proline zwitterion + FAD | intracellular | 1.5.-.-, 1.5.1.12, 1.5.99.8 | Fleli_0503 | -
N-acetyl-L-glutamate-5-semialdehyde:NADP+ 5-oxidoreductase (phosphrylating) | H(+) + N-acetyl-L-gamma-glutamyl phosphate(3-) + NADPH <-> 2-acetamido-5-oxopentanoate + NADP(+) + phosphate | intracellular | 1.2.1.38 | Fleli_4072 | -
L-Proline:NADP+ 5-oxidoreductase | 2 H(+) + (S)-1-pyrroline-5-carboxylate + NADPH <-> L-proline + NADP(+) | intracellular | 1.5.1.2 | Fleli_0503 or Fleli_0710 | -
L-1-Pyrroline-3-hydroxy-5-carboxylate:NADP+ oxidoreductase | 2 H2O + NADP(+) + 1-pyrroline-3-hydroxy-5-carboxylate <-> H(+) + 4-hydroxy-L-glutamate(1-) + NADPH | intracellular | 1.5.1.12 | Fleli_3547 | -
L-1-Pyrroline-3-hydroxy-5-carboxylate:NAD+ oxidoreductase | 2 H2O + NAD(+) + 1-pyrroline-3-hydroxy-5-carboxylate <-> H(+) + NADH(2-) + 4-hydroxy-L-glutamate(1-) | intracellular | 1.5.1.-, 1.5.1.12 | Fleli_3547 | -
L-erythro-4-Hydroxyglutamate:NAD+ oxidoreductase | H2O + L-4-hydroxyglutamate semialdehyde + NAD(+) <-> 2 H(+) + NADH(2-) + 4-hydroxy-L-glutamate(1-) | intracellular | 1.5.1.12, 1.5.99.8 | Fleli_3547 or Fleli_0710 | -
L-proline:(acceptor) oxidoreductase | H(+) + AH2 + (S)-1-pyrroline-5-carboxylate <-> L-proline + an oxidized electron acceptor | intracellular | 1.5.99.8 | Fleli_0710 or Fleli_0503 | -
4-Guanidinobutanamide amidohydrolase | H2O + 4-guanidiniumylbutanamide(1+) <-> 4-guanidinobutanoic acid zwitterion + NH4(+) | intracellular | 3.5.1.4 | Fleli_3855 | -
N-Carbamoylputrescine amidohydrolase | 2 H(+) + N-carbamoylputrescinium(1+) + H2O <-> putrescine + CO(2) + NH4(+) | intracellular | 3.5.1.53 | Fleli_0067 | -
L-arginine carboxy-lyase (agmatine-forming) | H(+) + L-argininium(1+) <-> CO(2) + agmatinium(2+) | intracellular | 4.1.1.19 | Fleli_0733 | -
carboxyspermidine carboxy-lyase (spermidine-forming) | H(+) + carboxyspermidine <-> spermidine(3+) + CO(2) | intracellular | 4.1.1.-, 4.1.1.96 | Fleli_1117 | -
carboxynorspermidine carboxy-lyase (norspermidine-forming) | H(+) + carboxynorspermidine <-> CO(2) + bis(3-azaniumylpropyl)azanium | intracellular | 4.1.1.-, 4.1.1.96 | Fleli_1117 | -
S-adenosylmethioninamine:putrescine 3-aminopropyltransferase | H(+) + spermidine(3+) + 5'-S-methyl-5'-thioadenosine <-> putrescine + S-adenosylmethioninaminium | intracellular | 2.5.1.16 | Fleli_0874 or Fleli_1228 | -
S-adenosylmethioninamine:spermidine 3-aminopropyltransferase | H(+) + 5'-S-methyl-5'-thioadenosine + spermine(4+) <-> spermidine(3+) + S-adenosylmethioninaminium | intracellular | 2.5.1.16, 2.5.1.22 | Fleli_0874 or Fleli_1228 | -
ATP:N-acetyl-L-glutamate 5-phosphotransferase | ATP + N-acetyl-L-glutamate(2-) <-> N-acetyl-L-gamma-glutamyl phosphate(3-) + ADP | intracellular | 2.7.2.8 | Fleli_4069 | -
carbamoyl-phosphate:N2-succinyl-L-ornithine carbamoyltransferase | H(+) + N(2)-(3-carboxylatopropionyl)-L-citrullinate + phosphate <-> N(2)-succinyl-L-ornithinate(1-) + carbamoyl phosphate(2-) | intracellular | 2.1.3.11 | Fleli_4070 | -